One subsystem of AGORA2 Escherichia coli KTE189, a genome-scale metabolic model of Escherichia coli KTE189, version 2.01: 6 reactions and 2 genes.

1. 7-alpha-hydroxysteroid dehydrogenase
   Cholate + NAD+ ⇌ 3alpha,12alpha-Dihydroxy-7-oxo-5beta-cholanate + H+ + NADH  (cytosol)

2. 7-alpha hydroxysteroid dehydrogenase, NAD+ dependent, cholate specific, periplasmatic
   Cholate [periplasm] + NAD+ [cytosol] ⇌ 3alpha,12alpha-Dihydroxy-7-oxo-5beta-cholanate [periplasm] + H+ [cytosol] + NADH [cytosol]

3. 7-alpha hydroxysteroid dehydrogenase, NAD+ dependent, chenodeoxycholate specific, periplasmatic
   chenodeoxycholate [periplasm] + NAD+ [cytosol] ⇌ 7-Dehydrochenodeoxycholate [periplasm] + H+ [cytosol] + NADH [cytosol]

4. Glycodeoxycholate hydrolysis by bile salt hydrolase (EC 3.5.1.24), periplasmatic
   Glycodeoxycholic Acid + H2O → deoxycholic acid + Glycine + H+  (periplasm)

5. rxn03289
   3alpha,7alpha,12alpha,24-Tetrahydroxy-5beta-cholestanoyl-CoA + NAD+ ⇌ 3alpha,7alpha,12alpha-trihydroxy-24-oxo-5beta-cholestan-26-oyl-CoA(4-) + H+ + NADH  (cytosol)
   Genes: A13O_RS07290 or A13O_RS21275

6. Taurodeoxycholate hydrolysis by bile salt hydrolase (EC 3.5.1.24), periplasmatic
   H2O + Taurodeoxycholic acid → deoxycholic acid + Taurine  (periplasm)

Genes: A13O_RS07290, A13O_RS21275

Subsystem: Bile acid metabolism